Path2Models BMID000000142588: genome-scale metabolic model of Terriglobus roseus (strain DSM 18391 / NRRL B-41598 / KBS 63)
Generated automatically from KEGG and MetaCyc with the SuBliMinaL Toolbox for the Path2Models project (PMID 24180668). The file also holds 962 placeholder transport steps without genes, one for each metabolite, which are not listed.

The model has 922 reactions, 1866 metabolites and 617 genes. Metabolites by compartment: intracellular 917, extracellular 916, biomass 33.
The model assigns no subsystems; reactions are grouped by the KEGG pathway of their KEGG reaction, so a group may be only a fragment of its pathway. Arrows are two-way because the pipeline did not curate directions.

Subsystems (reactions, genes):
- Purine metabolism: 84, 70
- Pyrimidine metabolism: 64, 46
- Fatty acid biosynthesis: 44, 18
- Amino sugar and nucleotide sugar metabolism: 40, 47
- Glycolysis / Gluconeogenesis: 36, 37
- Arginine and proline metabolism: 34, 28
- Starch and sucrose metabolism: 30, 39
- Pentose phosphate pathway: 28, 26
- Alanine, aspartate and glutamate metabolism: 28, 33
- Phenylalanine, tyrosine and tryptophan biosynthesis: 28, 20
- Pyruvate metabolism: 27, 32
- Methane metabolism: 25, 25
- Cysteine and methionine metabolism: 25, 24
- Citrate cycle (TCA cycle): 24, 22
- Glycine, serine and threonine metabolism: 24, 38
- Reactions with no subsystem: 24, 36
- Valine, leucine and isoleucine biosynthesis: 24, 14
- Aminoacyl-tRNA biosynthesis: 24, 30
- Porphyrin and chlorophyll metabolism: 22, 23
- Carbon fixation pathways in prokaryotes: 21, 29
- Galactose metabolism: 20, 18
- Pantothenate and CoA biosynthesis: 19, 17
- Folate biosynthesis: 19, 18
- Lipopolysaccharide biosynthesis: 18, 16
- Glycerophospholipid metabolism: 17, 18
- Glyoxylate and dicarboxylate metabolism: 16, 24
- One carbon pool by folate: 16, 12
- Pentose and glucuronate interconversions: 15, 15
- Terpenoid backbone biosynthesis: 15, 11
- Valine, leucine and isoleucine degradation: 14, 8
- Nitrogen metabolism: 14, 15
- Lysine biosynthesis: 14, 17
- Peptidoglycan biosynthesis: 14, 10
- Carbon fixation in photosynthetic organisms: 13, 12
- Tyrosine metabolism: 13, 9
- Histidine metabolism: 13, 15
- Nicotinate and nicotinamide metabolism: 12, 10
- Fructose and mannose metabolism: 11, 10
- Sulfur metabolism: 11, 8
- Biosynthesis of unsaturated fatty acids: 10, 14
- Ubiquinone and other terpenoid-quinone biosynthesis: 10, 9
- Cyanoamino acid metabolism: 10, 9
- Biotin metabolism: 10, 10
- Glutathione metabolism: 9, 10
- Ascorbate and aldarate metabolism: 9, 9
- Thiamine metabolism: 9, 9
- Riboflavin metabolism: 9, 7
- Propanoate metabolism: 8, 9
- Butanoate metabolism: 8, 11
- Phenylalanine metabolism: 8, 9
- Streptomycin biosynthesis: 8, 10
- Inositol phosphate metabolism: 7, 5
- D-Glutamine and D-glutamate metabolism: 7, 10
- Tryptophan metabolism: 7, 7
- Selenocompound metabolism: 7, 12
- Carotenoid biosynthesis: 7, 2
- Chlorocyclohexane and chlorobenzene degradation: 6, 5
- Taurine and hypotaurine metabolism: 5, 9
- C5-Branched dibasic acid metabolism: 5, 9
- Glycerolipid metabolism: 5, 8
- beta-Alanine metabolism: 4, 3
- Polyketide sugar unit biosynthesis: 4, 6
- Chloroalkane and chloroalkene degradation: 4, 5
- Lipoic acid metabolism: 4, 2
- Phenylpropanoid biosynthesis: 4, 4
- Fatty acid degradation: 3, 4
- Glucosinolate biosynthesis: 3, 2
- Lysine degradation: 3, 3
- Isoquinoline alkaloid biosynthesis: 3, 6
- Caprolactam degradation: 3, 3
- Arachidonic acid metabolism: 3, 3
- Sphingolipid metabolism: 3, 5
- Toluene degradation: 3, 8
- Vitamin B6 metabolism: 3, 9
- Glycosaminoglycan degradation: 3, 3
- Novobiocin biosynthesis: 2, 5
- Tropane, piperidine and pyridine alkaloid biosynthesis: 2, 4
- Benzoate degradation: 2, 2
- Fluorobenzoate degradation: 2, 5
- D-Alanine metabolism: 2, 2
- Naphthalene degradation: 2, 2
- Sesquiterpenoid and triterpenoid biosynthesis: 2, 2
- Ether lipid metabolism: 2, 1
- Glycosphingolipid biosynthesis - ganglio series: 2, 2
- Retinol metabolism: 2, 2
- Dioxin degradation: 1, 1
- Benzoxazinoid biosynthesis: 1, 1
- Butirosin and neomycin biosynthesis: 1, 1
- Biosynthesis of vancomycin group antibiotics: 1, 3
- Tetracycline biosynthesis: 1, 4
- Aflatoxin biosynthesis: 1, 4
- Fatty acid elongation: 1, 3
- Zeatin biosynthesis: 1, 1
- N-Glycan biosynthesis: 1, 1
- Xylene degradation: 1, 1
- Penicillin and cephalosporin biosynthesis: 1, 1
- Biosynthesis of ansamycins: 1, 1
- Nitrotoluene degradation: 1, 1
- Caffeine metabolism: 1, 1
- Aminobenzoate degradation: 1, 1

Biomass reaction BIOMASS_REACTION: glycine + L-tyrosine zwitterion + L-aspartate(1-) + L-lysinium(1+) + L-threonine zwitterion + L-isoleucine zwitterion + L-leucine zwitterion + L-valine zwitterion + L-argininium(1+) + L-asparagine zwitterion + glutamate(1-) + L-glutamine zwitterion + L-proline + L-histidine zwitterion + L-alanine zwitterion + L-serine + L-cysteine zwitterion + L-methionine zwitterion + L-phenylalanine + L-tryptophan zwitterion + AMP + GMP(3-) + CMP + UMP(2-) + dAMP + dGMP(2-) + dCMP(2-) + dTMP + glycogen + ATP => ADP + phosphate + biomass